Bile acid metabolism in Escherichia coli BL21
Subsystem of AGORA2 Escherichia coli BL21, a genome-scale metabolic model of Escherichia coli BL21, version 2.01. It holds 3 reactions.

1. 7-alpha-hydroxysteroid dehydrogenase
   Cholate + NAD+ ⇌ 3alpha,12alpha-Dihydroxy-7-oxo-5beta-cholanate + H+ + NADH  (cytosol)

2. 7-alpha hydroxysteroid dehydrogenase, NAD+ dependent, cholate specific, periplasmatic
   Cholate [periplasm] + NAD+ [cytosol] ⇌ 3alpha,12alpha-Dihydroxy-7-oxo-5beta-cholanate [periplasm] + H+ [cytosol] + NADH [cytosol]

3. 7-alpha hydroxysteroid dehydrogenase, NAD+ dependent, chenodeoxycholate specific, periplasmatic
   chenodeoxycholate [periplasm] + NAD+ [cytosol] ⇌ 7-Dehydrochenodeoxycholate [periplasm] + H+ [cytosol] + NADH [cytosol]